ChargeInt (egreen18/LrGG_GEM): Amino acids and related molecules
Organism: an organism or community that the file does not name
16 reactions and 12 genes.
The model file names no subsystems; reactions are grouped by the subsystem or pathway that their identifiers have in BiGG, VMH, KEGG or MetaCyc, so a group may be only a fragment of its pathway.

- H2O + Acetyl-CoA + 2,3,4,5-Tetrahydrodipicolinate => CoA + N Acetyl L 2 amino 6 oxopimelate in the cytosol. Tetrahydrodipicolinate acetyltransferase (EC 2.3.1.-, 2.3.1.89), encoded by lcl_NC_013198_1_prot_WP_014568949_1_111.
- L-Glutamate + N Acetyl L 2 amino 6 oxopimelate => 2-Oxoglutarate + N6 Acetyl LL 2 6 diaminopimelate in the cytosol. Acetyl L L diaminopimelate aminotransferase, encoded by lcl_NC_013198_1_prot_WP_005688072_1_799.
- H2O + N6 Acetyl LL 2 6 diaminopimelate <=> Acetate + LL-2,6-Diaminoheptanedioate in the cytosol. N6 acetyl LL 2 6 diaminoheptanedioate amidohydrolase, encoded by lcl_NC_013198_1_prot_WP_014568948_1_110.
- NAD+ + 3-Hydroxy-2-methylpropanoate => H+ + NADH + 2R 2 Methyl 3 oxopropanoate in the cytosol. 3 hydroxyisobutyrate dehydrogenase, no gene assigned.
- L-Glutamine + 5-[(5-phospho-1-deoxyribulos-1-ylamino)methylideneamino]-1-(5-phosphoribosyl)imidazole-4-carboxamide => L-Glutamate + 2 H+ + 5-Amino-1-(5-Phospho-D-ribosyl)imidazole-4-carboxamide + D-erythro-1-(Imidazol-4-yl)glycerol 3-phosphate in the cytosol. Imidazole glycerol 3 phosphate synthase (EC 2.4.2.-, 4.1.3.-, 4.3.2.), encoded by lcl_NC_013198_1_prot_WP_005687493_1_1398.
- H+ + D-erythro-1-(Imidazol-4-yl)glycerol 3-phosphate => H2O + 3-(Imidazol-4-yl)-2-oxopropyl phosphate in the cytosol. Imidazoleglycerol phosphate dehydratase (EC 4.2.1.19), encoded by lcl_NC_013198_1_prot_WP_005687487_1_1401.
- L-Glutamate + 3-(Imidazol-4-yl)-2-oxopropyl phosphate => H+ + 2-Oxoglutarate + L-Histidinol phosphate in the cytosol. Histidinol phosphate transaminase (EC 2.6.1.9), encoded by lcl_NC_013198_1_prot_WP_005687500_1_1395.
- NAD+ + CoA + S Methylmalonate semialdehyde => NADH + CO2 + Propanoyl-CoA in the cytosol. Methylmalonate semialdehyde dehydrogenase  acylating, encoded by lcl_NC_013198_1_prot_WP_005690034_1_267.
- H2O + H+ + 1-(5-Phosphoribosyl)-AMP => 1-(5-Phosphoribosyl)-5-[(5-phosphoribosylamino)methylideneamino]imidazole-4-carboxamide in the cytosol. Phosphoribosyl AMP cyclohydrolase (EC 3.5.4.19), encoded by lcl_NC_013198_1_prot_WP_005687495_1_1397.
- Methanethiol + O-Succinyl-L-homoserine => H+ + Succinate + L-Methionine in the cytosol. O succinylhomoserine lyase  methanethiol (EC 4.2.99.9), no gene assigned.
- Hydrogen peroxide + L-Methionine => H2O + L methionine R oxide in the cytosol. L methionine R oxide  H2O2, encoded by lcl_NC_013198_1_prot_WP_005687669_1_1525.
- Reduced thioredoxin + L methionine R oxide => H2O + L-Methionine + Oxidized thioredoxin in the cytosol. L methionine R oxide reductase  trdrd, encoded by lcl_NC_013198_1_prot_WP_005687669_1_1525.
- Hydrogen peroxide + L-Methionine => H2O + L Methionine S oxide in the cytosol. L methionine S oxide reductase  H2O2, encoded by lcl_NC_013198_1_prot_WP_014569637_1_1363.
- Reduced thioredoxin + L Methionine S oxide => H2O + L-Methionine + Oxidized thioredoxin in the cytosol. L methionine S oxide reductase  trdrd (EC 1.8.4.13, 1.8.4.14), encoded by lcl_NC_013198_1_prot_WP_014569637_1_1363.
- H2O + L-Cysteine => Ammonium + H+ + Pyruvate + Hydrogen sulfide in the cytosol. Tryptophanase  L cysteine (EC 4.4.1.1, 4.4.1.28, 4.4.1.8), encoded by lcl_NC_013198_1_prot_WP_014569171_1_557.
- L-Aspartate + 2-keto-4-methylthiobutyrate => Oxaloacetate + L-Methionine in the cytosol. 2 keto 4 methylthiobutyrate transamination, encoded by lcl_NC_013198_1_prot_WP_005685716_1_2847.

Genes: lcl_NC_013198_1_prot_WP_014568948_1_110, lcl_NC_013198_1_prot_WP_014568949_1_111, lcl_NC_013198_1_prot_WP_005688072_1_799, lcl_NC_013198_1_prot_WP_005687500_1_1395, lcl_NC_013198_1_prot_WP_005687493_1_1398, lcl_NC_013198_1_prot_WP_005687487_1_1401, lcl_NC_013198_1_prot_WP_005687669_1_1525, lcl_NC_013198_1_prot_WP_014569637_1_1363, lcl_NC_013198_1_prot_WP_005690034_1_267, lcl_NC_013198_1_prot_WP_005687495_1_1397, lcl_NC_013198_1_prot_WP_014569171_1_557, lcl_NC_013198_1_prot_WP_005685716_1_2847